KBase model GCF_000184685.1: genome-scale metabolic model of Intrasporangium calvum DSM 43043

The model has 1196 reactions, 1112 metabolites and 846 genes. Metabolites by compartment: cytosol 1031, extracellular space 81.
The model file names no subsystems; reactions are grouped by the subsystem or pathway that their identifiers have in BiGG, VMH, KEGG or MetaCyc, so a group may be only a fragment of its pathway.

Subsystems (reactions, genes):
- Reactions with no subsystem: 208, 206
- Glycerophospholipid metabolism: 90, 16
- Exchange and demand reactions: 84, 0
- Purine metabolism: 59, 46
- Transport: 48, 37
- Pyrimidine metabolism: 38, 29
- Porphyrin and chlorophyll metabolism: 34, 24
- Transport, Inner Membrane: 29, 47
- Fatty acid biosynthesis: 28, 25
- Arginine and proline metabolism: 26, 28
- Glycolysis / Gluconeogenesis: 22, 39
- Glycine, serine and threonine metabolism: 22, 32
- Phenylalanine, tyrosine and tryptophan biosynthesis: 19, 16
- Fatty acid elongation: 18, 18
- Lipopolysaccharide biosynthesis: 18, 0
- Valine, leucine and isoleucine degradation: 17, 29
- Ubiquinone and other terpenoid-quinone biosynthesis: 16, 11
- Histidine metabolism: 16, 21
- Alanine, aspartate and glutamate metabolism: 15, 21
- Cysteine and methionine metabolism: 15, 12
- Nicotinate and nicotinamide metabolism: 14, 11
- Amino sugar and nucleotide sugar metabolism: 14, 20
- Folate biosynthesis: 13, 9
- Terpenoid backbone biosynthesis: 13, 8
- Pentose phosphate pathway: 12, 15
- Starch and sucrose metabolism: 11, 13
- Pantothenate and CoA biosynthesis: 11, 9
- Oxidative Phosphorylation: 10, 22
- Lipopolysaccharide Biosynthesis / Recycling: 10, 0
- Inorganic Ion Transport and Metabolism: 9, 15
- Riboflavin metabolism: 9, 7
- Vitamin B6 metabolism: 9, 7
- Galactose metabolism: 9, 11
- Citrate cycle (TCA cycle): 8, 10
- Phenylalanine metabolism: 8, 11
- One carbon pool by folate: 8, 6
- Valine, leucine and isoleucine biosynthesis: 8, 6
- Lysine biosynthesis: 8, 5
- Pyruvate metabolism: 8, 12
- Glyoxylate and dicarboxylate metabolism: 8, 12
- Peptidoglycan biosynthesis: 7, 5
- Propanoate metabolism: 7, 6
- Fatty Acid Degradation: 7, 20
- Pentose and glucuronate interconversions: 6, 5
- beta-Alanine metabolism: 6, 19
- Alternate Carbon Metabolism: 6, 8
- Thiamine metabolism: 6, 4
- Cofactor and Prosthetic Group Biosynthesis: 5, 10
- Streptomycin biosynthesis: 5, 6
- Tryptophan metabolism: 5, 5
- Fructose and mannose metabolism: 5, 8
- Inositol phosphate metabolism: 4, 4
- Lysine degradation: 4, 13
- Benzoate degradation: 3, 3
- Methane metabolism: 3, 4
- Nitrogen metabolism: 3, 3
- D-Glutamine and D-glutamate metabolism: 3, 3
- Glutathione metabolism: 3, 7
- Naphthalene degradation: 3, 1
- Synthesis and degradation of ketone bodies: 3, 6
- Glycerolipid metabolism: 3, 12
- Cysteine Metabolism: 2, 3
- Ascorbate and aldarate metabolism: 2, 1
- Taurine and hypotaurine metabolism: 2, 2
- Carbon fixation in photosynthetic organisms: 2, 3
- Sulfur metabolism: 2, 1
- Transport, Outer Membrane Porin: 2, 2
- superpathway of chorismate metabolism: 2, 1
- Citric Acid Cycle: 2, 4
- adenosylcobalamin biosynthesis II (aerobic): 2, 3
- D-Alanine metabolism: 2, 1
- Transport, extracellular: 2, 3
- aerobic respiration I (cytochrome c): 2, 6
- long-chain fatty acid activation: 2, 11
- Valine, leucine, and isoleucine metabolism: 2, 3
- Lipid A-core biosynthesis (E. coli K-12): 2, 0
- Biosynthesis of siderophore group nonribosomal peptides: 1, 2
- (aminomethyl)phosphonate degradation: 1, 1
- Methionine Metabolism: 1, 1
- Polycyclic aromatic hydrocarbon degradation: 1, 1
- Transport, Vacuolar: 1, 0
- Purine and Pyrimidine Biosynthesis: 1, 2
- Cyanoamino acid metabolism: 1, 1
- Vitamin B12 metabolism: 1, 1
- Butirosin and neomycin biosynthesis: 1, 1
- Teichoic acid biosynthesis: 1, 2
- superpathway of phospholipid biosynthesis I (bacteria): 1, 1
- Peptidoglycan Metabolism: 1, 2
- Aminobenzoate degradation: 1, 1
- Lipoic acid metabolism: 1, 1
- superoxide radicals degradation: 1, 2
- Dioxin degradation: 1, 1
- Oxidoreduction of electron transfer metabolites: 1, 25
- Alanine and Aspartate Metabolism: 1, 1
- Lipids: 1, 1
- heterolactic fermentation: 1, 2
- ATP biosynthesis: 1, 6
- Biotin metabolism: 1, 1
- Carbohydrates and related molecules: 1, 1
- Butanoate metabolism: 1, 11
- Tyrosine metabolism: 1, 1
- acetoin degradation: 1, 4
- ophiobolin F biosynthesis: 1, 2
- enterobacterial common antigen biosynthesis: 1, 1
- Quinone Biosynthesis: 1, 2
- pyruvate fermentation to hexanol (engineered): 1, 1
- Methionine and cysteine metabolism: 1, 1
- L-valine degradation I: 1, 1
- Central Metabolism: 1, 2
- Carbon fixation pathways in prokaryotes: 1, 4
- Channel-type facilitator: 1, 5
- Styrene degradation: 1, 1
- trehalose biosynthesis I: 1, 1
- Nucleotide Metabolism: 1, 1
- superpathway of histidine, purine, and pyrimidine biosynthesis: 1, 2
- sedoheptulose bisphosphate bypass: 1, 1
- Alternate Carbon: 1, 1
- pentose phosphate pathway (oxidative branch) I: 1, 2
- Fatty acid activation: 1, 11
- Fatty acid synthesis: 1, 0
- L-lysine biosynthesis I: 1, 0
- Threonine and Lysine Metabolism: 1, 0
- superpathway of (Kdo)2-lipid A biosynthesis: 1, 0

Biomass reaction GramNegativeBiomass auto biomass: 35.5403 H2O + 40.1102 ATP + 0.00309647 NAD + 0.00309647 NADP + 0.00309647 CoA + 0.00309647 FAD + 0.00309647 Pyridoxal phosphate + 0.00309647 S-Adenosyl-L-methionine + 0.219088 L-Glutamate + 0.00309647 Heme + 0.00309647 Mn2+ + 0.50987 Glycine + 0.00309647 Zn2+ + 0.427934 L-Alanine + 0.135407 GTP + 0.285438 L-Lysine + 0.200831 L-Aspartate + 0.00309647 GSH + 0.00309647 Sulfate + 0.246697 L-Arginine + 0.0841036 CTP + 0.219088 L-Glutamine + 0.179456 L-Serine + 0.00309647 TPP + 0.00309647 Cu2+ + 0.127801 L-Methionine + 0.0908319 UTP + 0.00309647 Ca2+ + 0.0472019 L-Tryptophan + 0.154519 L-Phenylalanine + 0.120677 L-Tyrosine + 0.0761465 L-Cysteine + 0.00309647 Tetrahydrofolate + 0.00309647 Cl- + 0.375389 L-Leucine + 0.00938611 dATP + 0.00309647 Putrescine + 0.0792636 L-Histidine + 0.184355 L-Proline + 0.200831 L-Asparagine + 0.00309647 Co2+ + 0.352233 L-Valine + 0.211073 L-Threonine + 0.00309647 Calomide + 0.00309647 10-Formyltetrahydrofolate + 0.00309647 K+ + 0.00309647 Riboflavin + 0.0226484 dGTP + 0.00309647 Mg + 0.00309647 Spermidine + 0.241799 L-Isoleucine + 0.00309647 5-Methyltetrahydrofolate + 0.0226484 dCTP + 0.00938611 TTP + 0.00309647 Siroheme + 0.0250106 Bactoprenyl diphosphate + 0.00309647 Fe2+ + 0.00309647 fe3 + 0.00309647 ACP + 0.00309647 2-Demethylmenaquinone 8 + 0.0250106 core oligosaccharide lipid A + 0.00309647 Menaquinone 8 + 0.010648 phosphatidylethanolamine dioctadecanoyl + 0.010648 Phosphatidylglycerol dioctadecanoyl + 0.00309647 Ubiquinone-8 + 0.0250106 Peptidoglycan polymer (n subunits) + 0.010648 Diisoheptadecanoylphosphatidylethanolamine + 0.010648 Dianteisoheptadecanoylphosphatidylethanolamine + 0.010648 Diisoheptadecanoylphosphatidylglycerol + 0.010648 Dianteisoheptadecanoylphosphatidylglycerol + 0.010648 Stearoylcardiolipin (B. subtilis) + 0.010648 Isoheptadecanoylcardiolipin (B. subtilis) + 0.010648 Anteisoheptadecanoylcardiolipin (B. subtilis) + Protein biosynthesis + DNA replication + RNA transcription => 40 ADP + 39.9969 Phosphate + 0.484587 PPi + 40 H+ + 0.00309647 Dimethylbenzimidazole + 0.00309647 Cobinamide + Biomass + 0.00309647 apo-ACP + 0.0250106 Peptidoglycan polymer (n-1 subunits)